gimme_rna_output (diCenzo-GC/Tn-Core): Histidine metabolism
Organism: an organism or community that the file does not name
15 reactions and 23 genes.
The model file names no subsystems; reactions are grouped by the subsystem or pathway that their identifiers have in BiGG, VMH, KEGG or MetaCyc, so a group may be only a fragment of its pathway.

reaction | equation | compartment | EC | gene rule | PMID
4-imidazolone-5-propanoate amidohydrolase | H2O + 4-Imidazolone-5-propanoate -> N-Formimino-L-glutamate | cytosol | 3.5.2.7 | smb21166 | - Closed in the default model.
N-Formimino-L-glutamate iminohydrolase | H2O + N-Formimino-L-glutamate -> N-Formyl-L-glutamate + NH3 | cytosol | 3.5.3.13 | smc00673 | - Closed in the default model.
N-Formyl-L-glutamate amidohydrolase | H2O + N-Formyl-L-glutamate -> Formate + L-Glutamate | cytosol | 3.5.1.68 | smb21164 | - Closed in the default model.
5-Amino-2-oxopentanoate:2-oxoglutarate aminotransferase | 2-Oxoglutarate + L-histidinol-phosphate <-> L-Glutamate + imidazole acetol-phosphate | cytosol | 2.6.1.9 | smc03885 and (smc02393 or smc00710 or sma0387) | -
4,5-Dihydro-4-oxo-5-imidazolepropanoate hydro-lyase | 4-Imidazolone-5-propanoate -> H2O + Urocanate | cytosol | 4.2.1.49 | smb21163 | - Closed in the default model.
1-(5-Phospho-D-ribosyl)-ATP:pyrophosphate phosphoribosyl-transferase | ATP + PRPP -> PPi + Phosphoribosyl-ATP | cytosol | 2.4.2.17 | smc00917 and smc00918 | -
Phosphoribosyl-ATP pyrophosphohydrolase | H2O + Phosphoribosyl-ATP -> PPi + Phosphoribosyl-AMP | cytosol | 3.6.1.31 | smc02568 and smc01004 | -
1-(5-phospho-D-ribosyl)-AMP 1,6-hydrolase | H2O + Phosphoribosyl-AMP <-> phosphoribosylformiminoaicar-phosphate | cytosol | 3.5.4.19 | smc02568 and smc01004 | -
N-(5'-Phospho-D-ribosylformimino)-5-amino-1- | phosphoribosylformiminoaicar-phosphate <-> phosphoribulosylformimino-AICAR-phosphate | cytosol | 5.3.1.16 | smc02570 | -
Imidazole-glycerol-3-phosphate synthase | L-Glutamine + phosphoribulosylformimino-AICAR-phosphate -> H+ + L-Glutamate + AICAR + D-erythro-imidazol-glycerol-phosphate | cytosol | 2.4.2.-, 4.1.3.-, 4.3.2.10 | smc02569 and smc02572 | -
D-erythro-1-(Imidazol-4-yl)glycerol 3-phosphate hydro-lyase | D-erythro-imidazol-glycerol-phosphate -> H2O + imidazole acetol-phosphate | cytosol | 4.2.1.19 | smc02574 | -
L-Histidinol-phosphate phosphohydrolase | H2O + L-histidinol-phosphate -> H+ + Phosphate + L-Histidinol | cytosol | 3.1.3.15 | sma0483 or smc04042 | -
L-Histidinol:NAD+ oxidoreductase | NAD + L-Histidinol <-> H+ + NADH + L-Histidinal | cytosol | 1.1.1.23 | sma0398 or smc02307 | -
L-Histidinal:NAD+ oxidoreductase | H2O + NAD + L-Histidinal -> 2 H+ + NADH + L-Histidine | cytosol | 1.1.1.23 | sma0398 or smc02307 | -
L-Histidine ammonia-lyase | L-Histidine -> NH3 + Urocanate | cytosol | 4.3.1.3 | smb21165 or smc00669 or sma0306 | - Closed in the default model.

Genes: smb21164, smc02568, smc01004, smc02570, smb21166, smc03885, smc02393, smc00710, sma0387, sma0398, smc02307, smc00673, smc02574, smb21163, smb21165, smc00669, sma0306, smc00917, smc00918, smc02569, smc02572, sma0483, smc04042